Exchange and demand reactions in Firmicutes bacterium CAG:534
Subsystem of 1263027.0 (lanl/friendlyNets), a genome-scale metabolic model of Firmicutes bacterium CAG:534. It holds 94 reactions.

Boundary reactions, extracellular space, both ways: L-methionine R-oxide; Pb; Xylose; L-alanylglycine; ala-L-Thr-L; ala-L-glu-L; Salicin; L-Proline; Na+; Cd2+; Cbl; GLUM; D-Fructose; Glycerol-3-phosphate; Cu2+; L-Leucine; D-Mannitol; Cys-Gly; NH3; Ni2+; Maltose; H+; K+; Gly-Met; Phosphate; L-Methionine; ala-L-asp-L; Sucrose; Dulcose; Gly-Phe; Spermidine; D-Methionine; N-Acetyl-D-glucosamine; Gly-Cys; Ursin; Putrescine; Gly-Gln; Riboflavin; L-Arabinose; Amylotriose; Sorbitol; Vitamin B12r; D-Mannose; Fe2+; Formate; Gly-Tyr; Co2+; L-Methionine S-oxide; Hg2+; Ala-Leu; gly-asp-L; D-Glucose; TRHL; gly-pro-L; Mg; Sulfate; Maltohexaose; Gly-Leu; L-Isoleucine; BIOT; Vitamin B12; gly-glu-L; Ala-Gln; Uracil; L-Glutamine; met-L-ala-L; L-Valine; gly-asn-L; Ala-His; Calomide; Ala-Ala; H2O; fe3; O2; CO2.

Boundary reactions, cytosol, leaves the system: Biomass; glycogen(n-1); S-Adenosyl-4-methylthio-2-oxobutanoate.

Boundary reactions, extracellular space, enters the system: NADP; Thiamin; Mn2+; Deoxyadenosine; Folate; Nicotinamide ribonucleotide; AMP; GSH; Zn2+; Ca2+; 8-Amino-7-oxononanoate; Heme; Dephospho-CoA; Cl-; 1,2-Diacyl-sn-glycerol dioctadecanoyl.

Boundary reactions, extracellular space, leaves the system: 7-8-Diaminononanoate.